Pathway: Two-component system - Haemophilus influenzae F3031 (nontypeable)
KEGG pathway hif02020
Organism: Haemophilus influenzae F3031 (nontypeable) (Prokaryotes > Bacteria > other Gammaproteobacteria > Haemophilus)
Projected from a reference pathway through KEGG orthologs, so not all of it need apply to this organism.
Class: Environmental Information Processing > Signal transduction

[Interactions and regulation (reference wiring, genes placed by orthology)]
  Orthophosphate is linked to HIBPF_07390 [phoR] (relation type not given).
  HIBPF_07390 [phoR] activates HIBPF_07400 [phoB] by phosphorylation.
  Nitrate/Nitrite is linked to HIBPF_02110 [narQ] (relation type not given).
  HIBPF_02110 [narQ] activates HIBPF_15821 [narP] by phosphorylation.
  L-Noradrenaline/L-Adrenaline activates HIBPF_04800 [qseC].
  HIBPF_04800 [qseC] activates HIBPF_04790 [qseB] by phosphorylation.
  Ubiquinone/Menaquinone/2-Demethylmenaquinone inhibits HIBPF_20560 [arcB].
  HIBPF_20560 [arcB] activates HIBPF_14280 [arcA] by phosphorylation.
  HIBPF_04690 [glnD] activates HIBPF_02870 [glnB].
  L-Noradrenaline/L-Adrenaline is linked to HIBPF_04800 [qseC] (relation type not given).

[Genes]
  HIBPF_07390: sensory histidine kinase in two-component regulatory system with PhoB [K07636; EC 2.7.13.3]
  HIBPF_07400: DNA-binding response regulator in two-component regulatory system with PhoR (or CreC) [K07657]
  HIBPF_07440: phosphate transporter subunit [K02040]
  HIBPF_14700: transcriptional regulatory protein CpxR [K07662]
  HIBPF_04800: sensor protein QseC [K07645; EC 2.7.13.3]
  HIBPF_04790: transcriptional regulatory protein QseB [K07666]
  HIBPF_20560: Sensor protein [K07648; EC 2.7.13.3]
  HIBPF_14280: DNA-binding response regulator in two-component regulatory system with ArcB or CpxA [K07773]
  HIBPF_12540: chromosomal replication initiator protein DnaA,DNA-binding transcriptional dual regulator [K02313]
  HIBPF_00290: [citrate [pro-3S]-lyase] ligase [K01910; EC 6.2.1.22]
  HIBPF_00280: citrate lyase acyl carrier protein [K01646]
  HIBPF_00270: citrate lyase beta chain [K01644; EC 4.1.3.34]
  HIBPF_00260: citrate lyase alpha chain [K01643; EC 2.8.3.10]
  HIBPF_00250: CitXG [K13927; EC 2.7.7.61, 2.4.2.52]
  HIBPF_15630: anaerobic C4-dicarboxylate transporter [K07792]
  HIBPF_19770: anaerobic C4-dicarboxylate transporter DcuB [K07792]
  HIBPF_02110: sensor protein NarQ [K07674; EC 2.7.13.3]
  HIBPF_15821: nitrate/nitrite response regulator protein [K07685]
  HIBPF_14730: fumarate reductase flavoprotein subunit [K00244; EC 1.3.5.1]
  HIBPF_14740: fumarate reductase iron-sulfur protein [K00245; EC 1.3.5.1]
  HIBPF_14750: fumarate reductase subunit C [K00246]
  HIBPF_14760: fumarate reductase subunit D [K00247]
  HIBPF_14950: Carbon storage regulator [K03563]
  aef1C (HIBPF_00190): Fimbrial usher protein [K07347]
  aef2C (HIBPF_02770): putative F17-like fimbrial usher [K07347]
  aef3C (HIBPF_05420): Fimbrial biogenesis outer membrane usher protein [K07347]
  haf2C (HIBPF_10153): hafC fimbrial usher protein [K07347]
  hafC (HIBPF_11222): hafC usher protein [K07347]
  HIBPF_04690: uridylyltransferase [K00990; EC 2.7.7.59]
  HIBPF_02870: nitrogen regulatory protein P-II [K04751]
  HIBPF_14400: glutamine synthetase [K01915; EC 6.3.1.2]
  HIBPF_19700: putative sialic acid transporter, TRAP-type C4-dicarboxylate transport system, periplasmic component [K11688]
  HIBPF_19710: putative sialic acid transporter, TRAP-type C4-dicarboxylate transport system, large permease component [K21393]
  crp (HIBPF_13450): cAMP-regulatory protein [K10914]
  HIBPF_11920: cytochrome d terminal oxidase, subunit I [K00425; EC 7.1.1.7]
  HIBPF_11930: probable cytochrome oxidase subunit II [K00426; EC 7.1.1.7]
  pilA (HIBPF_02431): putative type IV pilin secretion protein [K02682]
